Terpenoid backbone biosynthesis in Alistipes shahii
Subsystem of 328814.0 (lanl/friendlyNets), a genome-scale metabolic model of Alistipes shahii. It holds 15 reactions and 7 genes.
The model file names no subsystems; reactions are grouped by the subsystem or pathway that their identifiers have in BiGG, VMH, KEGG or MetaCyc, so a group may be only a fragment of its pathway.

1. 1-Deoxy-D-xylulose-5-phosphate isomeroreductase, EC 1.1.1.267
   2-C-methyl-D-erythritol4-phosphate + NADP <=> NADPH + H+ + 1-deoxy-D-xylulose5-phosphate  (cytosol)
   Genes: WP_147620172.1

2. CTP: 2-C-Methyl-D-erythritol 4-phosphate cytidylyltransferase, EC 2.7.7.60
   CTP + 2-C-methyl-D-erythritol4-phosphate => PPi + 4--cytidine5-diphospho-2-C-methyl-D-erythritol  (cytosol)
   Genes: WP_015547241.1

3. ATP:4-(Cytidine 5'-diphospho)-2-C-methyl-D-erythritol 2-phosphotransferase, EC 2.7.1.148
   4--cytidine5-diphospho-2-C-methyl-D-erythritol + ATP => ADP + H+ + 2-phospho-4--cytidine5-diphospho-2-C-methyl-D-erythritol  (cytosol)
   Genes: WP_149887387.1

4. 2-Phospho-4-(cytidine 5'-diphospho)-2-C-methyl-D-erythritol CMP-lyase (cyclizing), EC 4.6.1.12
   2-phospho-4--cytidine5-diphospho-2-C-methyl-D-erythritol <=> 2-C-methyl-D-erythritol2-4-cyclodiphosphate + CMP  (cytosol)
   Genes: WP_149887145.1

5. (E)-4-hydroxy-3-methylbut-2-en-1-yl-diphosphate:oxidized ferredoxinoxidoreductase (hydrating), EC 1.17.7.1
   2 H+ + 2-C-methyl-D-erythritol2-4-cyclodiphosphate + 2 Reducedferredoxin => H2O + 1-Hydroxy-2-methyl-2-butenyl 4-diphosphate + 2 Oxidizedferredoxin  (cytosol)

6. 1-hydroxy-2-methyl-2-(E)-butenyl 4-diphosphate reductase (dmpp), EC 1.17.1.2
   1-Hydroxy-2-methyl-2-butenyl 4-diphosphate + NADH + H+ => H2O + NAD + DMAPP  (cytosol)
   Genes: WP_149886956.1

7. Isopentenyl-diphosphate delta3-delta2-isomerase, EC 5.3.3.2
   Isopentenyldiphosphate <=> DMAPP  (cytosol)
   Genes: WP_015547504.1

8. Dimethylallyl-diphosphate:isopentenyl-diphosphate, EC 2.5.1.1
   Isopentenyldiphosphate + DMAPP => Geranyldiphosphate + PPi + H+  (cytosol)

9. Geranyl-diphosphate:isopentenyl-diphosphate geranyltrans-transferase, EC 2.5.1.10
   Isopentenyldiphosphate + Geranyldiphosphate => PPi + H+ + Farnesyldiphosphate  (cytosol)

10. trans,trans-Farnesyl-diphosphate:isopentenyl-diphosphate farnesyltranstransferase, EC 2.5.1.29
   Isopentenyldiphosphate + Farnesyldiphosphate => Geranylgeranyl diphosphate + PPi + H+  (cytosol)
   Genes: WP_015546525.1

11. (2E,6E)-farnesyl-diphosphate:isopentenyl-diphosphate farnesyltranstransferase (adding 4 isopentenyl units), EC 2.5.1.30
   4 Isopentenyldiphosphate + Farnesyldiphosphate => 4 PPi + 4 H+ + all-trans-Heptaprenyl diphosphate  (cytosol)

12. isopentenyl-diphosphate:NAD(P)+ oxidoreductase, EC 1.17.1.2
   NADPH + H+ + 1-Hydroxy-2-methyl-2-butenyl 4-diphosphate => H2O + NADP + Isopentenyldiphosphate  (cytosol)
   Genes: WP_149886956.1

13. (2E,6E)-farnesyl-diphosphate:isopentenyl-diphosphate cistransferase (adding 8 isopentenyl units), EC 2.5.1.31
   7 Isopentenyldiphosphate + trans,trans,cis-Geranylgeranyl diphosphate => 7 PPi + 7 H+ + Bactoprenyl diphosphate  (cytosol)

14. S-Adenosyl-L-methionine:protein-C-terminal-S-farnesyl-L-cysteine O-methyltransferase, EC 2.1.1.100
   Protein C-terminal S-farnesyl-L-cysteine methyl ester + S-Adenosyl-homocysteine => Protein C-terminal S-farnesyl-L-cysteine + S-Adenosyl-L-methionine  (cytosol)

15. prenylcycteine methylesterase, EC 3.1.1.-
   H+ + Methanol + Protein C-terminal S-farnesyl-L-cysteine => H2O + Protein C-terminal S-farnesyl-L-cysteine methyl ester  (cytosol)

Genes: WP_015546525.1, WP_147620172.1, WP_015547504.1, WP_149887145.1, WP_149887387.1, WP_149886956.1, WP_015547241.1